Path2Models BMID000000142101: genome-scale metabolic model of Chlamydia psittaci 01DC11
Generated automatically from KEGG and MetaCyc with the SuBliMinaL Toolbox for the Path2Models project (PMID 24180668). The file also holds 484 placeholder transport steps without genes, one for each metabolite, which are not listed.

The model has 380 reactions, 912 metabolites and 206 genes. Metabolites by compartment: intracellular 441, extracellular 438, biomass 33.
The model assigns no subsystems; reactions are grouped by the KEGG pathway of their KEGG reaction, so a group may be only a fragment of its pathway. Arrows are two-way because the pipeline did not curate directions.

Subsystems (reactions, genes):
- Purine metabolism: 42, 30
- Fatty acid biosynthesis: 42, 10
- Pyrimidine metabolism: 31, 25
- Glycolysis / Gluconeogenesis: 22, 19
- Aminoacyl-tRNA biosynthesis: 22, 23
- Citrate cycle (TCA cycle): 18, 16
- Pyruvate metabolism: 18, 20
- Carbon fixation in photosynthetic organisms: 15, 10
- Biotin metabolism: 15, 10
- Pentose phosphate pathway: 14, 10
- Valine, leucine and isoleucine degradation: 14, 9
- One carbon pool by folate: 14, 5
- Terpenoid backbone biosynthesis: 14, 9
- Porphyrin and chlorophyll metabolism: 13, 11
- Methane metabolism: 12, 12
- Carbon fixation pathways in prokaryotes: 12, 21
- Peptidoglycan biosynthesis: 11, 7
- Amino sugar and nucleotide sugar metabolism: 10, 8
- Reactions with no subsystem: 10, 15
- Lipopolysaccharide biosynthesis: 10, 9
- Folate biosynthesis: 10, 3
- Lysine biosynthesis: 9, 8
- Glycerophospholipid metabolism: 9, 10
- Phenylalanine, tyrosine and tryptophan biosynthesis: 9, 6
- Riboflavin metabolism: 9, 5
- Glycine, serine and threonine metabolism: 8, 6
- Starch and sucrose metabolism: 8, 7
- Ubiquinone and other terpenoid-quinone biosynthesis: 8, 3
- Fructose and mannose metabolism: 7, 5
- Valine, leucine and isoleucine biosynthesis: 7, 1
- Biosynthesis of unsaturated fatty acids: 5, 4
- Selenocompound metabolism: 5, 3
- Sulfur metabolism: 5, 2
- Glyoxylate and dicarboxylate metabolism: 4, 3
- Glutathione metabolism: 4, 3
- Thiamine metabolism: 4, 6
- Lipoic acid metabolism: 4, 3
- Galactose metabolism: 4, 1
- Propanoate metabolism: 3, 6
- Pantothenate and CoA biosynthesis: 3, 3
- Glucosinolate biosynthesis: 3, 1
- Butanoate metabolism: 3, 7
- Cysteine and methionine metabolism: 2, 2
- Lysine degradation: 2, 3
- Glycerolipid metabolism: 2, 4
- Nicotinate and nicotinamide metabolism: 2, 1
- Inositol phosphate metabolism: 1, 1
- Pentose and glucuronate interconversions: 1, 1
- Cyanoamino acid metabolism: 1, 1
- Alanine, aspartate and glutamate metabolism: 1, 1
- D-Glutamine and D-glutamate metabolism: 1, 1
- Tetracycline biosynthesis: 1, 4
- Aflatoxin biosynthesis: 1, 4
- Zeatin biosynthesis: 1, 1
- Biosynthesis of ansamycins: 1, 1
- Toluene degradation: 1, 1

Biomass reaction BIOMASS_REACTION: glycine + L-tyrosine zwitterion + L-aspartate(1-) + L-lysinium(1+) + L-threonine zwitterion + L-isoleucine zwitterion + L-leucine zwitterion + L-valine zwitterion + L-argininium(1+) + L-asparagine zwitterion + glutamate(1-) + L-glutamine zwitterion + L-proline + L-histidine zwitterion + L-alanine zwitterion + L-serine + L-cysteine zwitterion + L-methionine zwitterion + L-phenylalanine + L-tryptophan zwitterion + AMP + GMP(3-) + CMP + UMP(2-) + dAMP + dGMP(2-) + dCMP(2-) + dTMP + glycogen + ATP => ADP + phosphate + biomass